One subsystem of Generated from BioCyc Pathway/Genome Database (streppneumo/isp), a genome-scale metabolic model of an organism or community that the file does not name: 4 reactions.
The model file names no subsystems; reactions are grouped by the subsystem or pathway that their identifiers have in BiGG, VMH, KEGG or MetaCyc, so a group may be only a fragment of its pathway.

- an epoxyqueuosine34 in tRNA: => queuosine at position 34 of a tRNA: in the CCO-CYTOSOL. RXN-12104, no gene assigned.
- preQ0: C7H5N5O + 2 NADPH: C21H26N7O17P3 + 3 H+: H => preQ1: C7H10N5O + 2 NADP+: C21H25N7O17P3 in the CCO-CYTOSOL. queuine:NADP+ oxidoreductase, no gene assigned.
- a guanine34 in tRNA: + preQ1: C7H10N5O => a 7-aminomethyl-7-deazaguanosine34 in tRNA: + guanine: C5H5N5O in the CCO-CYTOSOL. Q-insertase, no gene assigned.
- a 7-aminomethyl-7-deazaguanosine34 in tRNA: + S-adenosyl-L-methionine: C15H23N6O5S => an epoxyqueuosine34 in tRNA: + adenine: C5H5N5 + L-methionine: C5H11NO2S + 2 H+: H in the CCO-CYTOSOL. S-adenosylmethionine:tRNA ribosyltransferase-isomerase, no gene assigned.

Subsystem: queuosine biosynthesis